GCA_003697165.2 (dienerlab/2026_strain_course): adenine salvage
Organism: an organism or community that the file does not name
10 reactions and 4 genes.

1. Adenine aminohydrolase (rxn00926_c0), EC 3.5.4.2
   H2O + H+ + Adenine -> NH3 + HYXN  (cytosol)
   Genes: CP033092_2_33
   KEGG R01244; MetaNetX MNXR95443

2. IMP:diphosphate phospho-D-ribosyltransferase (rxn00836_c0), EC 2.4.2.8
   PRPP + HYXN -> PPi + H+ + IMP  (cytosol)
   Genes: CP033092_2_3514 or CP033092_2_3643
   KEGG R01132; MetaNetX MNXR100752

3. AMP:diphosphate phospho-D-ribosyltransferase (rxn00139_c0), EC 2.4.2.7
   Adenine + PRPP -> PPi + H+ + AMP  (cytosol)
   Genes: CP033092_2_3332 or CP033092_2_3514 or CP033092_2_3643
   KEGG R00190; MetaNetX MNXR95482

4. GMP:diphosphate 5-phospho-alpha-D-ribosyltransferase (rxn00915_c0), EC 2.4.2.7
   PRPP + Guanine -> PPi + H+ + GMP  (cytosol)
   Genes: CP033092_2_3332 or CP033092_2_3514 or CP033092_2_3643
   KEGG R01229; MetaNetX MNXR100409

5. XMP:pyrophosphate phosphoribosyltransferase (rxn01544_c0), EC 2.4.2.8
   PRPP + XAN -> PPi + H+ + XMP  (cytosol)
   Genes: CP033092_2_3514 or CP033092_2_3643
   KEGG R02142; MetaNetX MNXR105243

6. 1-(5'-Phosphoribosyl)-5-amino-4-imidazolecarboxamide:pyrophosphate phosphoribosyltransferase (rxn03039_c0), EC 2.4.2.7
   PRPP + 5-Amino-4-imidazolecarboxyamide -> PPi + H+ + AICAR  (cytosol)
   Genes: CP033092_2_3332
   KEGG R04378; MetaNetX MNXR95483

7. adenine phosphoribosyltransferase (rxn12778_c0), EC 2.4.2.7
   PPi + H+ + AICAR <-> PRPP + C04051  (cytosol)
   Genes: CP033092_2_3332
   KEGG R04378; MetaNetX MNXR95483

8. 6-thioinosine 5'-monophosphate:diphosphate phospho-D-ribosyltransferase (rxn11765_c0), EC 2.4.2.8
   PRPP + Mercaptopurine <-> PPi + 6-Thioinosine 5'-monophosphate  (cytosol)
   Genes: CP033092_2_3514 or CP033092_2_3643
   KEGG R08237; MetaNetX MNXR95099

9. 6-methylthiopurine 5'-monophosphate ribonucleotide:diphosphate phospho-D-ribosyltransferase (rxn11766_c0), EC 2.4.2.8
   PRPP + 6-Methylmercaptopurine -> PPi + 6-Methylthioinosine-5'-monophosphate  (cytosol)
   Genes: CP033092_2_3514 or CP033092_2_3643
   KEGG R08238; MetaNetX MNXR111796

10. 6-thioguanosine monophosphate:diphosphate phospho-D-ribosyltransferase (rxn11773_c0), EC 2.4.2.8
   PRPP + Thioguanine <-> PPi + 6-Thioguanosine monophosphate  (cytosol)
   Genes: CP033092_2_3514 or CP033092_2_3643
   KEGG R08245; MetaNetX MNXR104799